Path2Models BMID000000140837: Tetracycline biosynthesis
Organism: Brucella abortus (strain S19)
1 reaction and 4 genes.
The model assigns no subsystems; reactions are grouped by the KEGG pathway of their KEGG reaction, so a group may be only a fragment of its pathway. Arrows are two-way because the pipeline did not curate directions.

1. Acetyl-CoA:carbon-dioxide ligase (ADP-forming) (MNXR358_i), EC 6.4.1.2
   H(+) + malonyl-CoA(5-) + ADP + phosphate <=> acetyl-CoA(4-) + ATP + bicarbonate  (intracellular)
   Genes: BAbS19_I08640 or BAbS19_I08650 or BAbS19_I19040 or BAbS19_I19720
   KEGG R00742

Genes: BAbS19_I08640, BAbS19_I08650, BAbS19_I19040, BAbS19_I19720